Cell Envelope Biosynthesis in Streptococcus thermophilus
Subsystem of Streptococcus_thermophilus_LMG18311 (SystemsBioinformatics/pub-data), a genome-scale metabolic model of Streptococcus thermophilus. It holds 18 reactions and 16 genes.
The model file names no subsystems; reactions are grouped by the subsystem or pathway that their identifiers have in BiGG, VMH, KEGG or MetaCyc, so a group may be only a fragment of its pathway.

reaction | equation | compartment | EC | gene rule | PMID
dTDP 4 dehydrorhamnose reductase | dTDP 6 deoxy L mannose + NADP+ <-> Nicotinamide adenine dinucleotide phosphate reduced + H + dTDP 4 dehydro 6 deoxy L mannose | cytosol | 1.1.1.133 | stu1483 | -
dTDP 4 dehydrorhamnose 3 5 epimerase | dTDP 4 dehydro 6 deoxy D glucose <-> dTDP 4 dehydro 6 deoxy L mannose | cytosol | 5.1.3.13 | stu1243 | -
glutamine fructose 6 phosphate transaminase | L Glutamine + D Fructose 6 phosphate -> L Glutamate + D Glucosamine 6 phosphate | cytosol | 2.6.1.16 | stu0873 | -
phosphoglucosamine mutase | D Glucosamine 1 phosphate <-> D Glucosamine 6 phosphate | cytosol | 5.4.2.10 | stu1251 | -
glutamate racemase | D Glutamate <-> L Glutamate | cytosol | 5.1.1.3 | stu0255 | -
UDPgalactopyranose mutase | UDPgalactose -> UDP D galacto 1 4 furanose | cytosol | 5.4.99.9 | - | -
myo inositol 1 phosphatase | H2O + 1D myo Inositol 1 phosphate -> Phosphate + myo Inositol | cytosol | 3.1.3.25 | stu0999 | -
undecaprenyl diphosphatase | H2O + Undecaprenyl diphosphate -> Phosphate + H + Undecaprenyl phosphate | cytosol | - | - | -
UDP N acetylglucosamineundecaprenylphosphate N acetylglucosamine 1 phosphate transferase | Undecaprenyl phosphate + UDP N acetyl D glucosamine -> UMP + Undecaprenyl diphospho N acetyl glucosamine | cytosol | - | stu0163 | -
glucosamine 1 phosphate N acetyltransferase | Acetyl CoA + D Glucosamine 1 phosphate -> H + CoA + N Acetyl D glucosamine 1 phosphate | cytosol | 2.3.1.157, 2.3.1.4 | stu0563 | -
UDP N acetylglucosamine diphosphorylase | UTP + H + N Acetyl D glucosamine 1 phosphate -> Diphosphate + UDP N acetyl D glucosamine | cytosol | 2.7.7.23 | stu0563 | -
UDP N acetylglucosamine 1 carboxyvinyltransferase | Phosphoenolpyruvate + UDP N acetyl D glucosamine -> Phosphate + UDP N acetyl 3 O 1 carboxyvinyl D glucosamine | cytosol | 2.5.1.7 | stu1560 or stu1167 | -
UDP N acetylenolpyruvoylglucosamine reductase | Nicotinamide adenine dinucleotide phosphate reduced + H + UDP N acetyl 3 O 1 carboxyvinyl D glucosamine -> NADP+ + UDP N acetylmuramate | cytosol | 1.3.1.98 | stu1539 | -
UDP N acetylmuramoyl L alanine synthetase | L Alanine + ATP + UDP N acetylmuramate -> Phosphate + H + ADP + UDP N acetylmuramoyl L alanine | cytosol | 6.3.2.8 | stu0239 | -
UDP N acetylmuramoyl L alanyl D glutamate synthetase | D Glutamate + UDP N acetylmuramoyl L alanine + ATP -> UDP N acetylmuramoyl L alanyl D glutamate + Phosphate + ADP + H | cytosol | 6.3.2.9 | stu0731 | -
UDP N acetylmuramoyl L alanyl D glutamyl meso 2 6 diaminopimelate synthetase | meso 2 6 Diaminoheptanedioate + UDP N acetylmuramoyl L alanyl D glutamate + ATP -> Phosphate + UDP N acetylmuramoyl L alanyl D gamma glutamyl meso 2 6 diaminopimelate + ADP + H | cytosol | 6.3.2.13 | stu0349 | -
glucose 1 phosphate thymidylyltransferase | dTTP + H + D Glucose 1 phosphate -> Diphosphate + dTDPglucose | cytosol | - | stu1244 | -
dTDPglucose 4 6 dehydratase | dTDPglucose -> H2O + dTDP 4 dehydro 6 deoxy D glucose | cytosol | 4.2.1.46 | stu1242 | -